761_or_mb1_mdr_rdr_dp_mb2_lib_bz_fix (JorgeAEP/JorgeEspejel_MasterThesis): Heavy Metal Tolerance
Organism: an organism or community that the file does not name
5 reactions and 4 genes.
The model file names no subsystems; reactions are grouped by the subsystem or pathway that their identifiers have in BiGG, VMH, KEGG or MetaCyc, so a group may be only a fragment of its pathway.

1. Arsenite transporter via proton antiport  periplasm
   Arsenite [cytosol] + H+ [periplasm] → Arsenite [periplasm] + H+ [cytosol]
   Genes: CMKDEE_01928

2. Cadmium  Cd2  transport out via proton antiport  cytosolexternal
   Cadmium [cytosol] + H+ [periplasm] → Cadmium [extracellular space] + H+ [cytosol]
   Genes: CMKDEE_00456 and CMKDEE_00457 and CMKDEE_00458

3. Cadmium  Cd2  transport out via proton antiport  periplasmexternal
   Cadmium [periplasm] + H+ [periplasm] → Cadmium [extracellular space] + H+ [cytosol]
   Genes: CMKDEE_00456 and CMKDEE_00457 and CMKDEE_00458

4. Zinc  Zn2  transport out via proton antiport  cytosolexternal
   H+ [periplasm] + Zinc [cytosol] → H+ [cytosol] + Zinc [extracellular space]
   Genes: CMKDEE_00456 and CMKDEE_00457 and CMKDEE_00458

5. Zinc  Zn2  transport out via proton antiport  periplasmexternal
   H+ [periplasm] + Zinc [periplasm] → H+ [cytosol] + Zinc [extracellular space]
   Genes: CMKDEE_00456 and CMKDEE_00457 and CMKDEE_00458

Genes: CMKDEE_01928, CMKDEE_00456, CMKDEE_00457, CMKDEE_00458